A KEGG organism pathway
Organism: Listeria monocytogenes HCC23 (serotype 4a) (Prokaryotes > Bacteria > Bacilli > Listeria)
Derived from the reference map by orthology, which does not show that the pathway is active here.

[Reaction sequence 1]
1) Acetyl-[acyl-carrier protein] + Malonyl-[acyl-carrier protein] => Acetoacetyl-[acp]. Acetyl-[acyl-carrier protein] + Malonyl-[acyl-carrier protein] <=> Acetoacetyl-[acp] + CO2 + Acyl-carrier protein (R04355, EC 2.3.1.179). Catalysed by 3-oxoacyl-[acyl-carrier-protein] synthase II: fabF (LMHCC_0341).
2) Acetoacetyl-[acp] => (3R)-3-Hydroxybutanoyl-[acyl-carrier protein]. (3R)-3-Hydroxybutanoyl-[acyl-carrier protein] + NADP+ <=> Acetoacetyl-[acp] + NADPH + H+ (R04533, EC 1.1.1.100). Catalysed by 3-oxoacyl-[acyl-carrier protein] reductase: fabG (LMHCC_0750), LMHCC_1175, LMHCC_2706.
3) (3R)-3-Hydroxybutanoyl-[acyl-carrier protein] => But-2-enoyl-[acyl-carrier protein]. (3R)-3-Hydroxybutanoyl-[acyl-carrier protein] <=> But-2-enoyl-[acyl-carrier protein] + H2O (R04428, EC 4.2.1.59). Catalysed by 3-hydroxyacyl-[acyl-carrier-protein] dehydratase: fabZ (LMHCC_0074).
4) But-2-enoyl-[acyl-carrier protein] => Butyryl-[acp]. Butyryl-[acp] + NAD+ <=> But-2-enoyl-[acyl-carrier protein] + NADH + H+ (R04429, EC 1.3.1.9). Catalysed by enoyl-[acyl-carrier protein] reductase I: LMHCC_1653; enoyl-[acyl-carrier protein] reductase II: LMHCC_1813. Alternatively: Butyryl-[acp] + NADP+ <=> But-2-enoyl-[acyl-carrier protein] + NADPH + H+ (R04430, EC 1.3.1.10, 1.3.1.104). Catalysed by enoyl-[acyl-carrier protein] reductase I: LMHCC_1653; enoyl-[acyl-carrier protein] reductase III: LMHCC_0876.
5) Butyryl-[acp] + Malonyl-[acyl-carrier protein] => 3-Oxohexanoyl-[acp]. Butyryl-[acp] + Malonyl-[acyl-carrier protein] <=> 3-Oxohexanoyl-[acp] + CO2 + Acyl-carrier protein (R04952, EC 2.3.1.179). Catalysed by 3-oxoacyl-[acyl-carrier-protein] synthase II: fabF.
6) 3-Oxohexanoyl-[acp] => (3R)-3-Hydroxyhexanoyl-[acyl-carrier protein]. (3R)-3-Hydroxyhexanoyl-[acyl-carrier protein] + NADP+ <=> 3-Oxohexanoyl-[acp] + NADPH + H+ (R04953, EC 1.1.1.100). Catalysed by 3-oxoacyl-[acyl-carrier protein] reductase: fabG, LMHCC_1175, LMHCC_2706.
7) (3R)-3-Hydroxyhexanoyl-[acyl-carrier protein] => trans-Hex-2-enoyl-[acp]. (3R)-3-Hydroxyhexanoyl-[acyl-carrier protein] <=> trans-Hex-2-enoyl-[acp] + H2O (R04954, EC 4.2.1.59). Catalysed by 3-hydroxyacyl-[acyl-carrier-protein] dehydratase: fabZ.
8) trans-Hex-2-enoyl-[acp] => Hexanoyl-[acp]. Hexanoyl-[acp] + NAD+ <=> trans-Hex-2-enoyl-[acp] + NADH + H+ (R04955, EC 1.3.1.9). Catalysed by enoyl-[acyl-carrier protein] reductase I: LMHCC_1653; enoyl-[acyl-carrier protein] reductase II: LMHCC_1813. Alternatively: Hexanoyl-[acp] + NADP+ <=> trans-Hex-2-enoyl-[acp] + NADPH + H+ (R04956, EC 1.3.1.10, 1.3.1.104). Catalysed by enoyl-[acyl-carrier protein] reductase I: LMHCC_1653; enoyl-[acyl-carrier protein] reductase III: LMHCC_0876.
9) Hexanoyl-[acp] + Malonyl-[acyl-carrier protein] => 3-Oxooctanoyl-[acp]. Hexanoyl-[acp] + Malonyl-[acyl-carrier protein] <=> 3-Oxooctanoyl-[acp] + CO2 + Acyl-carrier protein (R04957, EC 2.3.1.179). Catalysed by 3-oxoacyl-[acyl-carrier-protein] synthase II: fabF.
10) 3-Oxooctanoyl-[acp] => (3R)-3-Hydroxyoctanoyl-[acyl-carrier protein]. (3R)-3-Hydroxyoctanoyl-[acyl-carrier protein] + NADP+ <=> 3-Oxooctanoyl-[acp] + NADPH + H+ (R04536, EC 1.1.1.100). Catalysed by 3-oxoacyl-[acyl-carrier protein] reductase: fabG, LMHCC_1175, LMHCC_2706.
11) (3R)-3-Hydroxyoctanoyl-[acyl-carrier protein] => trans-Oct-2-enoyl-[acp]. (3R)-3-Hydroxyoctanoyl-[acyl-carrier protein] <=> trans-Oct-2-enoyl-[acp] + H2O (R04537, EC 4.2.1.59). Catalysed by 3-hydroxyacyl-[acyl-carrier-protein] dehydratase: fabZ.
12) trans-Oct-2-enoyl-[acp] => Octanoyl-[acp]. Octanoyl-[acp] + NAD+ <=> trans-Oct-2-enoyl-[acp] + NADH + H+ (R04958, EC 1.3.1.9). Catalysed by enoyl-[acyl-carrier protein] reductase I: LMHCC_1653; enoyl-[acyl-carrier protein] reductase II: LMHCC_1813. Alternatively: Octanoyl-[acp] + NADP+ <=> trans-Oct-2-enoyl-[acp] + NADPH + H+ (R04959, EC 1.3.1.10, 1.3.1.104). Catalysed by enoyl-[acyl-carrier protein] reductase I: LMHCC_1653; enoyl-[acyl-carrier protein] reductase III: LMHCC_0876.
13) Octanoyl-[acp] + Malonyl-[acyl-carrier protein] => 3-Oxodecanoyl-[acp]. Octanoyl-[acp] + Malonyl-[acyl-carrier protein] <=> 3-Oxodecanoyl-[acp] + CO2 + Acyl-carrier protein (R04960, EC 2.3.1.179). Catalysed by 3-oxoacyl-[acyl-carrier-protein] synthase II: fabF.
14) 3-Oxodecanoyl-[acp] => (3R)-3-Hydroxydecanoyl-[acyl-carrier protein]. (3R)-3-Hydroxydecanoyl-[acyl-carrier protein] + NADP+ <=> 3-Oxodecanoyl-[acp] + NADPH (R04534, EC 1.1.1.100). Catalysed by 3-oxoacyl-[acyl-carrier protein] reductase: fabG, LMHCC_1175, LMHCC_2706.
15) (3R)-3-Hydroxydecanoyl-[acyl-carrier protein] => trans-Dec-2-enoyl-[acp]. (3R)-3-Hydroxydecanoyl-[acyl-carrier protein] <=> trans-Dec-2-enoyl-[acp] + H2O (R04535, EC 4.2.1.59). Catalysed by 3-hydroxyacyl-[acyl-carrier-protein] dehydratase: fabZ.
16) trans-Dec-2-enoyl-[acp] => Decanoyl-[acp]. Decanoyl-[acp] + NAD+ <=> trans-Dec-2-enoyl-[acp] + NADH + H+ (R04961, EC 1.3.1.9). Catalysed by enoyl-[acyl-carrier protein] reductase I: LMHCC_1653; enoyl-[acyl-carrier protein] reductase II: LMHCC_1813. Alternatively: Decanoyl-[acp] + NADP+ <=> trans-Dec-2-enoyl-[acp] + NADPH + H+ (R04962, EC 1.3.1.10, 1.3.1.104). Catalysed by enoyl-[acyl-carrier protein] reductase I: LMHCC_1653; enoyl-[acyl-carrier protein] reductase III: LMHCC_0876.
17) Decanoyl-[acp] + Malonyl-[acyl-carrier protein] => 3-Oxododecanoyl-[acp]. Decanoyl-[acp] + Malonyl-[acyl-carrier protein] <=> 3-Oxododecanoyl-[acp] + CO2 + Acyl-carrier protein (R04963, EC 2.3.1.179). Catalysed by 3-oxoacyl-[acyl-carrier-protein] synthase II: fabF.
18) 3-Oxododecanoyl-[acp] => (3R)-3-Hydroxydodecanoyl-[acyl-carrier protein]. (3R)-3-Hydroxydodecanoyl-[acyl-carrier protein] + NADP+ <=> 3-Oxododecanoyl-[acp] + NADPH + H+ (R04964, EC 1.1.1.100). Catalysed by 3-oxoacyl-[acyl-carrier protein] reductase: fabG, LMHCC_1175, LMHCC_2706.
19) (3R)-3-Hydroxydodecanoyl-[acyl-carrier protein] => trans-Dodec-2-enoyl-[acp]. (3R)-3-Hydroxydodecanoyl-[acyl-carrier protein] <=> trans-Dodec-2-enoyl-[acp] + H2O (R04965, EC 4.2.1.59). Catalysed by 3-hydroxyacyl-[acyl-carrier-protein] dehydratase: fabZ.
20) trans-Dodec-2-enoyl-[acp] => Dodecanoyl-[acyl-carrier protein]. Dodecanoyl-[acyl-carrier protein] + NAD+ <=> trans-Dodec-2-enoyl-[acp] + NADH + H+ (R04724, EC 1.3.1.9). Catalysed by enoyl-[acyl-carrier protein] reductase I: LMHCC_1653; enoyl-[acyl-carrier protein] reductase II: LMHCC_1813. Alternatively: Dodecanoyl-[acyl-carrier protein] + NADP+ <=> trans-Dodec-2-enoyl-[acp] + NADPH + H+ (R04725, EC 1.3.1.10, 1.3.1.104). Catalysed by enoyl-[acyl-carrier protein] reductase I: LMHCC_1653; enoyl-[acyl-carrier protein] reductase III: LMHCC_0876.
21) Dodecanoyl-[acyl-carrier protein] + Malonyl-[acyl-carrier protein] => 3-Oxotetradecanoyl-[acp]. Dodecanoyl-[acyl-carrier protein] + Malonyl-[acyl-carrier protein] <=> 3-Oxotetradecanoyl-[acp] + CO2 + Acyl-carrier protein (R04726, EC 2.3.1.179). Catalysed by 3-oxoacyl-[acyl-carrier-protein] synthase II: fabF.
22) 3-Oxotetradecanoyl-[acp] => (3R)-3-Hydroxytetradecanoyl-[acyl-carrier protein]. (3R)-3-Hydroxytetradecanoyl-[acyl-carrier protein] + NADP+ <=> 3-Oxotetradecanoyl-[acp] + NADPH + H+ (R04566, EC 1.1.1.100). Catalysed by 3-oxoacyl-[acyl-carrier protein] reductase: fabG, LMHCC_1175, LMHCC_2706.
23) (3R)-3-Hydroxytetradecanoyl-[acyl-carrier protein] => trans-Tetradec-2-enoyl-[acp]. (3R)-3-Hydroxytetradecanoyl-[acyl-carrier protein] <=> trans-Tetradec-2-enoyl-[acp] + H2O (R04568, EC 4.2.1.59). Catalysed by 3-hydroxyacyl-[acyl-carrier-protein] dehydratase: fabZ.
24) trans-Tetradec-2-enoyl-[acp] => Tetradecanoyl-[acp]. Tetradecanoyl-[acp] + NAD+ <=> trans-Tetradec-2-enoyl-[acp] + NADH + H+ (R04966, EC 1.3.1.9). Catalysed by enoyl-[acyl-carrier protein] reductase I: LMHCC_1653; enoyl-[acyl-carrier protein] reductase II: LMHCC_1813. Alternatively: Tetradecanoyl-[acp] + NADP+ <=> trans-Tetradec-2-enoyl-[acp] + NADPH + H+ (R04967, EC 1.3.1.10, 1.3.1.104). Catalysed by enoyl-[acyl-carrier protein] reductase I: LMHCC_1653; enoyl-[acyl-carrier protein] reductase III: LMHCC_0876.
25) Tetradecanoyl-[acp] + Malonyl-[acyl-carrier protein] => 3-Oxohexadecanoyl-[acp]. Tetradecanoyl-[acp] + Malonyl-[acyl-carrier protein] <=> 3-Oxohexadecanoyl-[acp] + CO2 + Acyl-carrier protein (R04968, EC 2.3.1.179). Catalysed by 3-oxoacyl-[acyl-carrier-protein] synthase II: fabF.
26) 3-Oxohexadecanoyl-[acp] => (3R)-3-Hydroxypalmitoyl-[acyl-carrier protein]. (3R)-3-Hydroxypalmitoyl-[acyl-carrier protein] + NADP+ <=> 3-Oxohexadecanoyl-[acp] + NADPH + H+ (R04543, EC 1.1.1.100). Catalysed by 3-oxoacyl-[acyl-carrier protein] reductase: fabG, LMHCC_1175, LMHCC_2706.
27) (3R)-3-Hydroxypalmitoyl-[acyl-carrier protein] => trans-Hexadec-2-enoyl-[acp]. (3R)-3-Hydroxypalmitoyl-[acyl-carrier protein] <=> trans-Hexadec-2-enoyl-[acp] + H2O (R04544, EC 4.2.1.59). Catalysed by 3-hydroxyacyl-[acyl-carrier-protein] dehydratase: fabZ.
28) trans-Hexadec-2-enoyl-[acp] => Hexadecanoyl-[acp]. Hexadecanoyl-[acp] + NAD+ <=> trans-Hexadec-2-enoyl-[acp] + NADH + H+ (R04969, EC 1.3.1.9). Catalysed by enoyl-[acyl-carrier protein] reductase I: LMHCC_1653; enoyl-[acyl-carrier protein] reductase II: LMHCC_1813. Alternatively: Hexadecanoyl-[acp] + NADP+ <=> trans-Hexadec-2-enoyl-[acp] + NADPH + H+ (R04970, EC 1.3.1.10, 1.3.1.104). Catalysed by enoyl-[acyl-carrier protein] reductase I: LMHCC_1653; enoyl-[acyl-carrier protein] reductase III: LMHCC_0876.

[Reaction sequence 2 (genes listed for only part of it)]
1) Acetyl-CoA => Malonyl-CoA. ATP + Acetyl-CoA + HCO3- <=> ADP + Orthophosphate + Malonyl-CoA (R00742, EC 6.4.1.2). Catalysed by acetyl-CoA carboxylase, biotin carboxylase subunit: accC (LMHCC_1214); acetyl-CoA carboxylase carboxyl transferase subunit alpha: accA (LMHCC_0996); acetyl-CoA carboxylase carboxyl transferase subunit beta: accD (LMHCC_0995); acetyl-CoA carboxylase biotin carboxyl carrier protein: accB (LMHCC_1215).
2) Malonyl-CoA => Malonyl-[acyl-carrier protein]. Malonyl-CoA + Acyl-carrier protein <=> CoA + Malonyl-[acyl-carrier protein] (R01626, EC 2.3.1.39). Catalysed by [acyl-carrier-protein] S-malonyltransferase: fabD (LMHCC_0749).
3) From the substrate of step 1: Acetyl-CoA => Acetyl-[acyl-carrier protein]. Reaction R01624. No gene is listed for this step.
4) Acetyl-[acyl-carrier protein] + Malonyl-[acyl-carrier protein] => Acetoacetyl-[acp]. Reaction R04355 (fabF), as in step 1 of reaction sequence 1.
* Alternative to steps 3-4: Acetyl-CoA + Malonyl-[acyl-carrier protein] => Acetoacetyl-[acp]. Acetyl-CoA + Malonyl-[acyl-carrier protein] <=> Acetoacetyl-[acp] + CoA + CO2 (R10707, EC 2.3.1.180). Catalysed by 3-oxoacyl-[acyl-carrier-protein] synthase III: LMHCC_0340.

[Further reactions]
* 3-Oxohexanoyl-CoA <=> Butanoyl-CoA + Acetyl-CoA. Acetyl-CoA + Butanoyl-CoA <=> CoA + 3-Oxohexanoyl-CoA (R01177, EC 2.3.1.9). Catalysed by acetyl-CoA C-acetyltransferase: LMHCC_1154.
* Acetoacetyl-CoA <=> Acetyl-CoA. 2 Acetyl-CoA <=> CoA + Acetoacetyl-CoA (R00238, EC 2.3.1.9). Catalysed by acetyl-CoA C-acetyltransferase: LMHCC_1154.
* Hexadecanoyl-[acp] => 3-Oxostearoyl-[acp]. Hexadecanoyl-[acp] + Malonyl-[acyl-carrier protein] <=> 3-Oxostearoyl-[acp] + Acyl-carrier protein + CO2 (R07762, EC 2.3.1.179). Catalysed by 3-oxoacyl-[acyl-carrier-protein] synthase II: fabF.
* 3-Oxostearoyl-[acp] => (3R)-3-Hydroxyoctadecanoyl-[acyl-carrier protein]. 3-Oxostearoyl-[acp] + NADPH + H+ <=> (3R)-3-Hydroxyoctadecanoyl-[acyl-carrier protein] + NADP+ (R07763, EC 1.1.1.100). Catalysed by 3-oxoacyl-[acyl-carrier protein] reductase: fabG, LMHCC_1175, LMHCC_2706.
* (3R)-3-Hydroxyoctadecanoyl-[acyl-carrier protein] => (2E)-Octadecenoyl-[acp]. (3R)-3-Hydroxyoctadecanoyl-[acyl-carrier protein] <=> (2E)-Octadecenoyl-[acp] + H2O (R07764, EC 2.3.1.-, 4.2.1.-). Catalysed by 3-hydroxyacyl-[acyl-carrier-protein] dehydratase: fabZ.
* (2E)-Octadecenoyl-[acp] => Octadecanoyl-[acyl-carrier protein]. (2E)-Octadecenoyl-[acp] + NADH + H+ <=> Octadecanoyl-[acyl-carrier protein] + NAD+ (R07765, EC 1.3.1.9). Catalysed by enoyl-[acyl-carrier protein] reductase I: LMHCC_1653; enoyl-[acyl-carrier protein] reductase II: LMHCC_1813.

Name of this pathway: Fatty acid metabolism - Listeria monocytogenes HCC23 (serotype 4a)
KEGG pathway lmh01212
Class: Pathway map

[Modules complete in this genome]
* Fatty acid biosynthesis, initiation (M00082)
* Fatty acid biosynthesis, elongation (M00083)
